m9-EX_glc_e:3.72-EX_fru_e:0.66Context_Model (extrevaro/e-merlin): Fatty Acid Metabolism
Organism: Pseudomonas putida KT2440
130 reactions and 12 genes.
The model file names no subsystems; reactions are grouped by the subsystem or pathway that their identifiers have in BiGG, VMH, KEGG or MetaCyc, so a group may be only a fragment of its pathway.

1. 3 hydroxyacyl CoA dehydratase  3 hydroxy  11Z  octadecenyl CoA
   3 hydroxy 11Z octadecenyl CoA <=> H2O + Trans cis octadeca 2 11 dienoyl CoA  (cytosol)
   Genes: PP_2136 or PP_2217

2. Acyl CoA dehydrogenase  vaccenyl CoA
   FAD + Vaccenyl coenzyme A <=> FADH2 + Trans cis octadeca 2 11 dienoyl CoA  (cytosol)
   Genes: PP_1893

3. 3 hydroxyacyl CoA dehydratase  3 hydroxy  9Z  hexadecenyl CoA
   S 3 hydroxy 9Z hexadecenyl CoA <=> H2O + (E)-hexadec-2-enoyl-CoA  (cytosol)
   Genes: PP_2136 or PP_2217

4. Acyl CoA dehydrogenase  cis hexadec 9 enoyl CoA
   FAD + Hexadecenoyl-CoA (n-C16:1CoA) <=> FADH2 + (E)-hexadec-2-enoyl-CoA  (cytosol)
   Genes: PP_1893

5. 3 hydroxyacyl CoA dehydratase  3 hydroxy  7Z  tetradecenyl CoA
   S 3 hydroxy 7Z tetradecenyl CoA <=> H2O + Trans cis tetradeca 2 7 dienoyl CoA  (cytosol)
   Genes: PP_2136 or PP_2217

6. Acyl CoA dehydrogenase  cis tetradec 7 enoyl CoA
   FAD + Tetradecenoyl-CoA (n-C14:1CoA) <=> FADH2 + Trans cis tetradeca 2 7 dienoyl CoA  (cytosol)
   Genes: PP_1893

7. 3 hydroxyacyl CoA dehydratase  3 hydroxy  5Z  dodedecenyl CoA
   S 3 hydroxy 5Z dodedecenyl CoA <=> Trans cis dodedeca 2 5 dienoyl CoA + H2O  (cytosol)
   Genes: PP_2136 or PP_2217

8. Acyl CoA dehydrogenase  cis dodedec 5 enoyl CoA  C121d5
   Cis dodedec 5 enoyl CoA + FAD <=> Trans cis dodedeca 2 5 dienoyl CoA + FADH2  (cytosol)
   Genes: PP_1893

9. 3 hydroxyacyl CoA dehydratase  3 hydroxy  9Z  octadecenyl CoA
   S 3 hydroxy 9Z octadecenyl CoA <=> H2O + Trans cis octadeca 2 9 dienoyl CoA  (cytosol)
   Genes: PP_2136 or PP_2217

10. Acyl CoA dehydrogenase  acyl CoA dehydrogenase  oleicyl CoA   C181d9
   FAD + Octadecenoyl-CoA (n-C18:1CoA) <=> FADH2 + Trans cis octadeca 2 9 dienoyl CoA  (cytosol)
   Genes: PP_1893

11. 3 hydroxyacyl CoA dehydratase  3 hydroxy  7Z  hexadecenyl CoA
   S 3 hydroxy 7Z hexadecenyl CoA <=> H2O + Trans cis hexadeca 2 7 dienoyl CoA  (cytosol)
   Genes: PP_2136 or PP_2217

12. Acyl CoA dehydrogenase  cis hexadec 7 enoyl CoA
   FAD + Cis hexadec 7 enoyl CoA <=> FADH2 + Trans cis hexadeca 2 7 dienoyl CoA  (cytosol)
   Genes: PP_1893

13. 3 hydroxyacyl CoA dehydratase  3 hydroxy  5Z  tetradecenyl CoA
   3-hydroxy-(5Z)-dodecenoyl-CoA <=> H2O + Trans cis tetradeca 2 5 dienoyl CoA  (cytosol)
   Genes: PP_2136 or PP_2217

14. Acyl CoA dehydrogenase  cis tetradec 5 enoyl CoA
   FAD + Cis tetradec 5 enoyl CoATetradecenoyl CoA n C141d5CoA <=> FADH2 + Trans cis tetradeca 2 5 dienoyl CoA  (cytosol)
   Genes: PP_1893

15. 3 hydroxyacyl CoA dehydratase  3 hydroxy  6Z  octadecenyl CoA
   S 3 hydroxy 6Z octadecenyl CoA <=> H2O + Trans cis octadeca 2 6 dienoyl CoA  (cytosol)
   Genes: PP_2136 or PP_2217

16. Acyl CoA dehydrogenase  petroselenyl CoA
   FAD + Petroselenic coenzyme A <=> FADH2 + Trans cis octadeca 2 6 dienoyl CoA  (cytosol)
   Genes: PP_1893

17. 3 hydroxyacyl CoA dehydratase  3 hydroxy  4Z  hexadecenyl CoA
   S 3 hydroxy 4Z hexadecenyl CoA <=> H2O + Trans cis hexadeca 2 4 dienoyl CoA  (cytosol)
   Genes: PP_2136 or PP_2217

18. Acyl CoA dehydrogenase  cis hexadec 4 enoyl CoA
   FAD + Cis hexadec 4 enoyl CoA <=> FADH2 + Trans cis hexadeca 2 4 dienoyl CoA  (cytosol)
   Genes: PP_1893

19. 3 hydroxyacyl CoA dehydratase  3 hydroxy  9Z 12Z  octadec dienyl CoA
   S 3 hydroxy 9Z 12Z octadecedienyl CoA <=> Trans cis cis octadeca 2 9 12 trienoyl CoA + H2O  (cytosol)
   Genes: PP_2136 or PP_2217

20. Acyl CoA dehydrogenase  linoleic coenzyme A
   FAD + Linoleic coenzyme A <=> FADH2 + Trans cis cis octadeca 2 9 12 trienoyl CoA  (cytosol)
   Genes: PP_1893

21. 3 hydroxyacyl CoA dehydratase  3 hydroxy  7Z 10Z  hexadec dienyl CoA
   3-hydroxy-(7Z,10Z)-hexadecadienoyl-CoA <=> H2O + Trans cis cis hexadeca 2 7 10 trienoyl CoA  (cytosol)
   Genes: PP_2136 or PP_2217

22. Acyl CoA dehydrogenase  cis cis hexadec 7 10 dienoyl CoA
   FAD + Cis cis hexadec 7 10 dienoyl CoA <=> FADH2 + Trans cis cis hexadeca 2 7 10 trienoyl CoA  (cytosol)
   Genes: PP_1893

23. 3 hydroxyacyl CoA dehydratase  3 hydroxy  5Z 8Z  tetradec dienyl CoA
   S 3 hydroxy 5Z 8Z tetradecedienyl CoA <=> H2O + Trans cis cis tetradec 2 5 8 trienoyl CoA  (cytosol)
   Genes: PP_2136 or PP_2217

24. Acyl CoA dehydrogenase  cis cis tetradec 5 8 dienoyl CoA
   FAD + Cis cis tetradec 5 8 dienoyl CoA <=> FADH2 + Trans cis cis tetradec 2 5 8 trienoyl CoA  (cytosol)
   Genes: PP_1893

25. 3 hydroxyacyl CoA dehydratase  3 hydroxy  6Z  dodedecenyl CoA
   S 3 hydroxy 6Z dodedecenyl CoA <=> Trans cis dodedec 2 6 dienoyl CoA + H2O  (cytosol)
   Genes: PP_2136 or PP_2217

26. 3 hydroxyacyl CoA dehydratase  3 hydroxy  4Z  decenyl CoA
   3 Hydroxy 4Z decenoyl CoA <=> 2 trans 4 cis decadienoyl CoA + H2O  (cytosol)
   Genes: PP_2136 or PP_2217

27. Acyl CoA dehydrogenase  4 cis decenoyl CoA
   4 cis decenoyl CoA + FAD <=> 2 trans 4 cis decadienoyl CoA + FADH2  (cytosol)
   Genes: PP_1893

28. Butyrate Coenzyme A Ligase
   ATP C10H12N5O13P3 + CoA + Decanoate (n-C10:0) => AMP C10H12N5O7P + Decanoyl-CoA (n-C10:0CoA) + Diphosphate  (cytosol)
   Genes: PP_4549 or PP_4550

29. Long-Chain-Fatty-Acid Coenzyme A Ligase
   ATP C10H12N5O13P3 + CoA + Dodecanoate (n-C12:0) => AMP C10H12N5O7P + Dodecanoyl-CoA (n-C12:0CoA) + Diphosphate  (cytosol)
   Genes: PP_4549 or PP_4550

30. Fatty acid  CoA ligase  tetradecenoate, EC 6.2.1.3
   ATP C10H12N5O13P3 + CoA + Tetradecenoate (n-C14:1) => AMP C10H12N5O7P + Diphosphate + Tetradecenoyl-CoA (n-C14:1CoA)  (cytosol)
   Genes: PP_4549 or PP_4550

31. Fatty acid CoA ligase  octadecenoate transport via vectoral Co A coupling
   ATP C10H12N5O13P3 [cytosol] + CoA [cytosol] + H+ [periplasm] + Vaccenic acid [periplasm] => AMP C10H12N5O7P [cytosol] + H+ [cytosol] + Diphosphate [cytosol] + Vaccenyl coenzyme A [cytosol]
   Genes: PP_2213 or PP_4549 or PP_4550

32. Palmitoyl Coenzyme A Hydrolase
   H2O + Vaccenyl coenzyme A => CoA + H+ + Vaccenic acid  (cytosol)
   Genes: PP_4762

33. Fatty acid CoA ligase  petroselenic acid transport via vectoral Co A coupling
   ATP C10H12N5O13P3 [cytosol] + CoA [cytosol] + H+ [periplasm] + Petroselaidic acid [periplasm] => AMP C10H12N5O7P [cytosol] + H+ [cytosol] + Diphosphate [cytosol] + Petroselenic coenzyme A [cytosol]
   Genes: PP_2213 or PP_4549 or PP_4550

34. Fatty acid CoA ligase  linoleic acid transport via vectoral Co A coupling
   ATP C10H12N5O13P3 [cytosol] + CoA [cytosol] + H+ [periplasm] + Linoleic acid (all cis C18:2) n-6 [periplasm] => AMP C10H12N5O7P [cytosol] + H+ [cytosol] + Linoleic coenzyme A [cytosol] + Diphosphate [cytosol]
   Genes: PP_2213 or PP_4549 or PP_4550

35. Linoleoyl-CoA hydrolase (18:2(9Z,12Z)), EC 3.1.2, 3.1.2.2
   H2O + Linoleic coenzyme A => CoA + H+ + Linoleic acid (all cis C18:2) n-6  (cytosol)
   Genes: PP_4762

36. Fatty acid  CoA ligase  hexanoate
   ATP C10H12N5O13P3 + CoA + Hexanoate (n-C6:0) => AMP C10H12N5O7P + Hexanoyl-CoA (n-C6:0CoA) + Diphosphate  (cytosol)
   Genes: PP_4549 or PP_4550

37. Fatty acid  CoA ligase  heptanoate transport via vectoral Co A coupling
   ATP C10H12N5O13P3 [cytosol] + CoA [cytosol] + H+ [periplasm] + Heptanoate [periplasm] => AMP C10H12N5O7P [cytosol] + H+ [cytosol] + Heptanoyl-COA [cytosol] + Diphosphate [cytosol]
   Genes: PP_2213 or PP_4549 or PP_4550

38. Fatty acid CoA thioesterase  heptanoate
   H2O + Heptanoyl-COA => CoA + H+ + Heptanoate  (cytosol)
   Genes: PP_4762

39. Acyl-CoA synthetase (7:0)
   ATP C10H12N5O13P3 + CoA + Heptanoate => AMP C10H12N5O7P + Heptanoyl-COA + Diphosphate  (cytosol)
   Genes: PP_4549 or PP_4550

40. Acyl CoA dehydrogenase  heptanoyl CoA
   FAD + Heptanoyl-COA <=> FADH2 + Hep 2 enoyl CoA  (cytosol)
   Genes: PP_1893

41. 3 hydroxyacyl CoA dehydratase  3 hydroxyheptanoyl CoA
   H2O + Hep 2 enoyl CoA <=> 3 Hydroxyheptanoyl CoA  (cytosol)
   Genes: PP_2136 or PP_2217

42. 3 hydroxyacyl CoA dehydrogenase   3 oxoheptaryl CoA
   3 Hydroxyheptanoyl CoA + NAD+ => 3 oxoheptanoyl CoA + H+ + NADH  (cytosol)
   Genes: PP_2136 or PP_2214

43. Acetyl CoA C acyltransferase  3 oxoheptaryl CoA
   3 oxoheptanoyl CoA + CoA => Acetyl-CoA + Pentanoyl-CoA  (cytosol)
   Genes: PP_2137 or PP_2215

44. Fatty acid CoA thioesterase  pentanoate
   H2O + Pentanoyl-CoA => CoA + H+ + Pentanoate  (cytosol)
   Genes: PP_4762

45. Fatty acid  CoA ligase  pentanoate
   ATP C10H12N5O13P3 + CoA + Pentanoate => AMP C10H12N5O7P + Diphosphate + Pentanoyl-CoA  (cytosol)
   Genes: PP_4549 or PP_4550

46. Fatty acid  CoA ligase  nonanoic acid transport via vectoral Co A coupling
   ATP C10H12N5O13P3 [cytosol] + CoA [cytosol] + H+ [periplasm] + Nonanoate C9H17O2 [periplasm] => AMP C10H12N5O7P [cytosol] + H+ [cytosol] + Nonanoyl CoA [cytosol] + Diphosphate [cytosol]
   Genes: PP_2213 or PP_4549 or PP_4550

47. Fatty acid CoA thioesterase  nonanoate
   H2O + Nonanoyl CoA => CoA + H+ + Nonanoate C9H17O2  (cytosol)
   Genes: PP_4762

48. Fatty acid  CoA ligase  nonanoic acid
   ATP C10H12N5O13P3 + CoA + Nonanoate C9H17O2 => AMP C10H12N5O7P + Nonanoyl CoA + Diphosphate  (cytosol)
   Genes: PP_4549 or PP_4550

49. Acyl CoA dehydrogenase  nonanoyl CoA
   FAD + Nonanoyl CoA <=> FADH2 + Nona 2 enoyl CoA  (cytosol)
   Genes: PP_1893

50. 3 hydroxyacyl CoA dehydratase  3 hydroxynonanoyl CoA
   H2O + Nona 2 enoyl CoA <=> 3 Hydroxynonanoyl CoA  (cytosol)
   Genes: PP_2136 or PP_2217

51. 3 hydroxyacyl CoA dehydrogenase  3 oxononaryl CoA
   3 Hydroxynonanoyl CoA + NAD+ => 3 Oxononanoyl CoA + H+ + NADH  (cytosol)
   Genes: PP_2136 or PP_2214

52. Acetyl CoA C acyltransferase  3 oxononaryl CoA
   3 Oxononanoyl CoA + CoA => Acetyl-CoA + Heptanoyl-COA  (cytosol)
   Genes: PP_2137 or PP_2215

53. Fatty acid  CoA ligase  Phenyl decanoate transport via vectoral Co A coupling
   ATP C10H12N5O13P3 [cytosol] + CoA [cytosol] + H+ [periplasm] + 10 Phenyldecanoic acid [periplasm] => AMP C10H12N5O7P [cytosol] + H+ [cytosol] + Phenyl Decanoyl CoA Phe C100CoA [cytosol] + Diphosphate [cytosol]
   Genes: PP_2213 or PP_4549 or PP_4550

54. Acyl CoA dehydrogenase  Phenyldecanoyl CoA
   FAD + Phenyl Decanoyl CoA Phe C100CoA <=> FADH2 + Phenyl deca 2 enoyl CoA  (cytosol)
   Genes: PP_0368 or PP_1893

55. 3 hydroxyacyl CoA dehydratase  3 hydroxyphenyldecanoyl CoA
   H2O + Phenyl deca 2 enoyl CoA <=> 3 Hydroxyphenyldecanoyl CoA  (cytosol)
   Genes: PP_2136 or PP_2217

56. 3 hydroxyacyl CoA dehydrogenase  3 oxophenydecanoyl CoA
   3 Hydroxyphenyldecanoyl CoA + NAD+ => 3 Oxophenyldecanoyl CoA + H+ + NADH  (cytosol)
   Genes: PP_2136

57. Fatty acid  CoA ligase  Phenyl pentanoate transport via vectoral Co A coupling
   ATP C10H12N5O13P3 [cytosol] + CoA [cytosol] + H+ [periplasm] + 5 phenylvaleric acid [periplasm] => AMP C10H12N5O7P [cytosol] + H+ [cytosol] + Diphosphate [cytosol] + Phenyl Pentanoyl CoA Phe C50CoA [cytosol]
   Genes: PP_2213 or PP_4549 or PP_4550

58. Acyl CoA dehydrogenase  Phenylpentanoyl CoA
   FAD + Phenyl Pentanoyl CoA Phe C50CoA <=> FADH2 + Phenyl pent 2 enoyl CoA  (cytosol)
   Genes: PP_0368 or PP_1893

59. 3 hydroxyacyl CoA dehydratase  3 hydroxyphenylpentanoyl CoA
   H2O + Phenyl pent 2 enoyl CoA <=> 3 Hydroxyphenylpentanoyl CoA  (cytosol)
   Genes: PP_2136 or PP_2217

60. 3 hydroxyacyl CoA dehydrogenase  3 oxophenypentanoyl CoA
   3 Hydroxyphenylpentanoyl CoA + NAD+ => 3 Oxophenylpentanoyl CoA + H+ + NADH  (cytosol)
   Genes: PP_2136

61. Fatty acid  CoA ligase  Phenyl hexanoate transport via vectoral Co A coupling
   ATP C10H12N5O13P3 [cytosol] + CoA [cytosol] + H+ [periplasm] + 6 Phenylhexanoic acid [periplasm] => AMP C10H12N5O7P [cytosol] + H+ [cytosol] + Phenyl Hexanoyl CoA Phe C160CoA [cytosol] + Diphosphate [cytosol]
   Genes: PP_2213 or PP_4549 or PP_4550

62. Acyl CoA dehydrogenase  Phenylhexanoyl CoA
   FAD + Phenyl Hexanoyl CoA Phe C160CoA <=> FADH2 + Phenyl hexa 2 enoyl CoA  (cytosol)
   Genes: PP_0368 or PP_1893

63. 3 hydroxyacyl CoA dehydratase  3 hydroxyphenylhexanoyl CoA
   H2O + Phenyl hexa 2 enoyl CoA <=> 3 Hydroxyphenylhexanoyl CoA  (cytosol)
   Genes: PP_2136 or PP_2217

64. 3 hydroxyacyl CoA dehydrogenase  3 oxophenyhexanoyl CoA
   3 Hydroxyphenylhexanoyl CoA + NAD+ => 3 Oxophenylhexanoyl CoA + H+ + NADH  (cytosol)
   Genes: PP_2136

65. Fatty acid  CoA ligase  Phenyl heptanoate transport via vectoral Co A coupling
   ATP C10H12N5O13P3 [cytosol] + CoA [cytosol] + H+ [periplasm] + 7 Phenylheptanoic acid [periplasm] => AMP C10H12N5O7P [cytosol] + H+ [cytosol] + Phenyl Heptanoyl CoA Phe C70CoA [cytosol] + Diphosphate [cytosol]
   Genes: PP_2213 or PP_4549 or PP_4550

66. Acyl CoA dehydrogenase  Phenylheptanoyl CoA
   FAD + Phenyl Heptanoyl CoA Phe C70CoA <=> FADH2 + Phenyl hepta 2 enoyl CoA  (cytosol)
   Genes: PP_0368 or PP_1893

67. 3 hydroxyacyl CoA dehydratase  3 hydroxyphenylheptanoyl CoA
   H2O + Phenyl hepta 2 enoyl CoA <=> 3 Hydroxyphenylheptanoyl CoA  (cytosol)
   Genes: PP_2136 or PP_2217

68. 3 hydroxyacyl CoA dehydrogenase  3 oxophenyheptanoyl CoA
   3 Hydroxyphenylheptanoyl CoA + NAD+ => 3 Oxophenylheptanoyl CoA + H+ + NADH  (cytosol)
   Genes: PP_2136

69. Fatty acid  CoA ligase  Phenyl octanoate transport via vectoral Co A coupling
   ATP C10H12N5O13P3 [cytosol] + CoA [cytosol] + H+ [periplasm] + 8 Phenyloctanoic acid [periplasm] => AMP C10H12N5O7P [cytosol] + H+ [cytosol] + Phenyl Octanoyl CoA Phe C80CoA [cytosol] + Diphosphate [cytosol]
   Genes: PP_2213 or PP_4549 or PP_4550

70. Acyl CoA dehydrogenase  Phenyloctanoyl CoA
   FAD + Phenyl Octanoyl CoA Phe C80CoA <=> FADH2 + Phenyl octa 2 enoyl CoA  (cytosol)
   Genes: PP_0368 or PP_1893

71. 3 hydroxyacyl CoA dehydratase  3 hydroxyphenyloctanoyl CoA
   H2O + Phenyl octa 2 enoyl CoA <=> 3 Hydroxyphenyloctanoyl CoA  (cytosol)
   Genes: PP_2136 or PP_2217

72. 3 hydroxyacyl CoA dehydrogenase  3 oxophenyoctanoyl CoA
   3 Hydroxyphenyloctanoyl CoA + NAD+ => 3 Oxophenyloctanoyl CoA + H+ + NADH  (cytosol)
   Genes: PP_2136

73. Fatty acid  CoA ligase  Phenyl nonanoate transport via vectoral Co A coupling
   ATP C10H12N5O13P3 [cytosol] + CoA [cytosol] + H+ [periplasm] + 9 Phenylnonanoic acid [periplasm] => AMP C10H12N5O7P [cytosol] + H+ [cytosol] + Phenyl nonanoyl CoA Phe C90CoA [cytosol] + Diphosphate [cytosol]
   Genes: PP_2213 or PP_4549 or PP_4550

74. Acyl CoA dehydrogenase  Phenylnonanoyl CoA
   FAD + Phenyl nonanoyl CoA Phe C90CoA <=> FADH2 + Phenyl nona 2 enoyl CoA  (cytosol)
   Genes: PP_0368 or PP_1893

75. 3 hydroxyacyl CoA dehydratase  3 hydroxyphenylnonanoyl CoA
   H2O + Phenyl nona 2 enoyl CoA <=> 3 Hydroxyphenylnonanoyl CoA  (cytosol)
   Genes: PP_2136 or PP_2217

76. 3 hydroxyacyl CoA dehydrogenase  3 oxophenynonanoyl CoA
   3 Hydroxyphenylnonanoyl CoA + NAD+ => 3 Oxophenylnonanoyl CoA + H+ + NADH  (cytosol)
   Genes: PP_2136

77. Fatty acid  CoA ligase  6 acetylthiohexanoate transport via vectoral Co A coupling
   6 acetylthiohexanoic acid [periplasm] + ATP C10H12N5O13P3 [cytosol] + CoA [cytosol] + H+ [periplasm] => 6 Acetylthiohexanoyl CoA [cytosol] + AMP C10H12N5O7P [cytosol] + H+ [cytosol] + Diphosphate [cytosol]
   Genes: PP_2213 or PP_4549 or PP_4550

78. Acyl CoA dehydrogenase  6 acetylthiohexanoyl CoA
   6 Acetylthiohexanoyl CoA + FAD <=> 6 acetylthiohex 2 enoyl CoA + FADH2  (cytosol)
   Genes: PP_1893

79. 3 hydroxyacyl CoA dehydratase  3 hydroxy 6 acetylthiohexanoyl CoA
   6 acetylthiohex 2 enoyl CoA + H2O <=> 3 Hydroxy 6 acetylthiohexanoyl CoA  (cytosol)
   Genes: PP_2136 or PP_2217

80. 3 hydroxyacyl CoA dehydrogenase  3 oxo 6acetylthiohexanoyl CoA
   3 Hydroxy 6 acetylthiohexanoyl CoA + NAD+ => 3 Oxo 6 acetylthiohexanoyl CoA + H+ + NADH  (cytosol)
   Genes: PP_2136 or PP_2214

81. Acetyl CoA C acyltransferase  3 oxo 6 acetylthiohexanoyl CoA
   3 Oxo 6 acetylthiohexanoyl CoA + CoA => 4 Acetylthiobutanoyl CoA + Acetyl-CoA  (cytosol)
   Genes: PP_2137 or PP_2215

82. Acyl CoA dehydrogenase  4 acetylthiobutanoyl CoA
   4 Acetylthiobutanoyl CoA + FAD <=> 4 acetylthiobut 2 enoyl CoA + FADH2  (cytosol)
   Genes: PP_1893

83. 3 hydroxyacyl CoA dehydratase  3 hydroxy 4 acetylthiobutanoyl CoA
   4 acetylthiobut 2 enoyl CoA + H2O <=> 3 Hydroxy 4 acetylthiobutanyl CoA  (cytosol)
   Genes: PP_2136 or PP_2217

84. 3 hydroxyacyl CoA dehydrogenase  3 oxo  11Z  octadecenyl CoA
   3 hydroxy 11Z octadecenyl CoA + NAD+ => 3 oxo 11Z octadecenyl CoA + H+ + NADH  (cytosol)
   Genes: PP_2136 or PP_2214

85. Acetyl CoA C acyltransferase  cis hexadec 9 enoyl CoA
   3 oxo 11Z octadecenyl CoA + CoA => Acetyl-CoA + Hexadecenoyl-CoA (n-C16:1CoA)  (cytosol)
   Genes: PP_2137 or PP_2215

86. 3 hydroxyacyl CoA dehydrogenase  3 oxo  9Z  hexadecenyl CoA
   S 3 hydroxy 9Z hexadecenyl CoA + NAD+ => 3 oxo 9Z hexadecenyl CoA + H+ + NADH  (cytosol)
   Genes: PP_2136 or PP_2214

87. Acetyl CoA C acyltransferase  cis tetradec 7 enoyl CoA
   3 oxo 9Z hexadecenyl CoA + CoA => Acetyl-CoA + Tetradecenoyl-CoA (n-C14:1CoA)  (cytosol)
   Genes: PP_2137 or PP_2215

88. 3 hydroxyacyl CoA dehydrogenase  3 oxo  7Z  tetradecenyl CoA
   S 3 hydroxy 7Z tetradecenyl CoA + NAD+ => 3 oxo 7Z tetradecenyl CoA + H+ + NADH  (cytosol)
   Genes: PP_2136 or PP_2214

89. Acetyl CoA C acyltransferase  cis dodedec 5 enoyl CoA  C121d5
   3 oxo 7Z tetradecenyl CoA + CoA => Acetyl-CoA + Cis dodedec 5 enoyl CoA  (cytosol)
   Genes: PP_2137 or PP_2215

90. 3 hydroxyacyl CoA dehydrogenase  3 oxo  5Z  dodedecenyl CoA
   S 3 hydroxy 5Z dodedecenyl CoA + NAD+ => 3 oxo 5Z dodedecenyl CoA + H+ + NADH  (cytosol)
   Genes: PP_2136 or PP_2214

91. Acetyl CoA C acyltransferase  cis dec 3 enoyl CoA  C101d3
   3 oxo 5Z dodedecenyl CoA + CoA => Acetyl-CoA + 1-decanoyl-CoA  (cytosol)
   Genes: PP_2137 or PP_2215

92. Decenyl coa cis trans isomerization  cis dec 3 enoyl CoA
   1-decanoyl-CoA => Trans-Dec-2-enoyl-CoA  (cytosol)
   Genes: PP_2136

93. 3 hydroxyacyl CoA dehydrogenase  3 oxo  9Z  octadecenyl CoA
   S 3 hydroxy 9Z octadecenyl CoA + NAD+ => 3 oxo 9Z octadecenyl CoA + H+ + NADH  (cytosol)
   Genes: PP_2136 or PP_2214

94. Acetyl CoA C acyltransferase  cis hexadec 7 enoyl CoA
   3 oxo 9Z octadecenyl CoA + CoA => Acetyl-CoA + Cis hexadec 7 enoyl CoA  (cytosol)
   Genes: PP_2137 or PP_2215

95. 3 hydroxyacyl CoA dehydrogenase  3 oxo  7Z  hexadecenyl CoA
   S 3 hydroxy 7Z hexadecenyl CoA + NAD+ => 3 oxo 7Z hexadecenyl CoA + H+ + NADH  (cytosol)
   Genes: PP_2136 or PP_2214

96. Acetyl CoA C acyltransferase  cis tetradec 5 enoyl CoA
   3 oxo 7Z hexadecenyl CoA + CoA => Acetyl-CoA + Cis tetradec 5 enoyl CoATetradecenoyl CoA n C141d5CoA  (cytosol)
   Genes: PP_2137 or PP_2215

97. 3 hydroxyacyl CoA dehydrogenase  3 oxo  5Z  tetradecenyl CoA
   3-hydroxy-(5Z)-dodecenoyl-CoA + NAD+ => 3 oxo 5Z tetradecenyl CoA + H+ + NADH  (cytosol)
   Genes: PP_2136 or PP_2214

98. Acetyl CoA C acyltransferase  cis dodedec 3 enoyl CoA  C121d3
   3 oxo 5Z tetradecenyl CoA + CoA => Acetyl-CoA + Cis dodedec 3 enoyl CoAdodedecenoyl CoA n C121d3CoA  (cytosol)
   Genes: PP_2137 or PP_2215

99. Dodecenyl coa cis trans isomerization  cis dodec 3 enoyl CoA
   Cis dodedec 3 enoyl CoAdodedecenoyl CoA n C121d3CoA => Trans-Dodec-2-enoyl-CoA  (cytosol)
   Genes: PP_2136

100. 3 hydroxyacyl CoA dehydrogenase  3 oxo  6Z  octadecenyl CoA
   S 3 hydroxy 6Z octadecenyl CoA + NAD+ => 3 oxo 6Z octadecenyl CoA + H+ + NADH  (cytosol)
   Genes: PP_2136 or PP_2214

101. Acetyl CoA C acyltransferase  cis hexadec 4 enoyl CoA
   3 oxo 6Z octadecenyl CoA + CoA => Acetyl-CoA + Cis hexadec 4 enoyl CoA  (cytosol)
   Genes: PP_2137 or PP_2215

102. 3 hydroxyacyl CoA dehydrogenase  3 oxo  4Z  hexadecenyl CoA
   S 3 hydroxy 4Z hexadecenyl CoA + NAD+ => 3 oxo 4Z hexadecenyl CoA + H+ + NADH  (cytosol)
   Genes: PP_2136 or PP_2214

103. Acetyl CoA C acyltransferase  cis tetradec 2 enoyl CoA
   3 oxo 4Z hexadecenyl CoA + CoA => Acetyl-CoA + Cis tetradec 2 enoyl CoATetradecenoyl CoA n C141 2Z CoA  (cytosol)
   Genes: PP_2137 or PP_2215

104. 3 hydroxyacyl CoA dehydrogenase  3 oxo  9Z 12Z  octadec dienyl CoA
   S 3 hydroxy 9Z 12Z octadecedienyl CoA + NAD+ => 3 oxo 9Z 12Z octadec dienyl CoA + H+ + NADH  (cytosol)
   Genes: PP_2136 or PP_2214

105. Acetyl CoA C acyltransferase  cis cis hexadec 7 10 dienoyl CoA
   3 oxo 9Z 12Z octadec dienyl CoA + CoA => Acetyl-CoA + Cis cis hexadec 7 10 dienoyl CoA  (cytosol)
   Genes: PP_2137 or PP_2215

106. 3 hydroxyacyl CoA dehydrogenase  3 oxo  7Z 10Z  hexadec dienyl CoA
   3-hydroxy-(7Z,10Z)-hexadecadienoyl-CoA + NAD+ => 3-oxo-(7Z,10Z)-hexadecadienoyl-CoA + H+ + NADH  (cytosol)
   Genes: PP_2136 or PP_2214

107. Acetyl CoA C acyltransferase  cis cis tetradec 5 8 dienoyl CoA
   3-oxo-(7Z,10Z)-hexadecadienoyl-CoA + CoA => Acetyl-CoA + Cis cis tetradec 5 8 dienoyl CoA  (cytosol)
   Genes: PP_2137 or PP_2215

108. 3 hydroxyacyl CoA dehydrogenase  3 oxo  5Z 8Z  tetradec dienyl CoA
   S 3 hydroxy 5Z 8Z tetradecedienyl CoA + NAD+ => 3 oxo 5Z 8Z tetradec dienyl CoA + H+ + NADH  (cytosol)
   Genes: PP_2136 or PP_2214

109. Acetyl CoA C acyltransferase  cis cis dodedec 3 6 dienoyl CoA
   3 oxo 5Z 8Z tetradec dienyl CoA + CoA => Acetyl-CoA + Cis cis dodedec 3 6 dienoyl CoA  (cytosol)
   Genes: PP_2137 or PP_2215

110. Cis trans isomerization  cis trans isomerization  3Z 6Z dodec dienoyl CoA
   Cis cis dodedec 3 6 dienoyl CoA => Trans cis dodedec 2 6 dienoyl CoA  (cytosol)
   Genes: PP_2136

111. 3 hydroxyacyl CoA dehydrogenase  3 oxo  6Z  dodedecenyl CoA
   S 3 hydroxy 6Z dodedecenyl CoA + NAD+ => 3 oxo 6Z dodedecenyl CoA + H+ + NADH  (cytosol)
   Genes: PP_2136 or PP_2214

112. Acetyl CoA C acyltransferase  4 cis decenoyl CoA
   3 oxo 6Z dodedecenyl CoA + CoA => Acetyl-CoA + 4 cis decenoyl CoA  (cytosol)
   Genes: PP_2137 or PP_2215

113. 3 hydroxyacyl CoA dehydrogenase  3 oxo  4Z  decenyl CoA
   3 Hydroxy 4Z decenoyl CoA + NAD+ => 3 oxo 4Z decenoyl CoA + H+ + NADH  (cytosol)
   Genes: PP_2136 or PP_2214

114. Triacylglycerol lipase  extracellular hexadecanoate
   H2O + Triacylglycerol hexadecanoate => 1,2-Diacyl-sn-glycerol (dihexadecanoyl, n-C16:0) + H+ + Hexadecanoate (n-C16:0)  (extracellular space)
   Genes: PP_4854

115. Diacyl sn glycerol lipase  extracellular hexadecanoate
   1,2-Diacyl-sn-glycerol (dihexadecanoyl, n-C16:0) + H2O => 1 Acyl sn glycerol hexadecanoate + H+ + Hexadecanoate (n-C16:0)  (extracellular space)
   Genes: PP_4854

116. Acylglycerol lipase  extracellular hexadecanoate
   1 Acyl sn glycerol hexadecanoate + H2O => H+ + Glycerol + Hexadecanoate (n-C16:0)  (extracellular space)
   Genes: PP_4854

117. Triacylglycerol lipase  extracellular octadecanoate
   H2O + Triacylglycerol octadecanoate => 1,2-Diacyl-sn-glycerol (dioctadecanoyl, n-C18:0) + H+ + Octadecanoate (n-C18:0)  (extracellular space)
   Genes: PP_4854

118. Diacyl sn glycerol lipase  extracellular octadecanoate
   1,2-Diacyl-sn-glycerol (dioctadecanoyl, n-C18:0) + H2O => 1 Acyl sn glycerol octadecanoate + H+ + Octadecanoate (n-C18:0)  (extracellular space)
   Genes: PP_4854

119. Acylglycerol lipase  extracellular octadecanoate
   1 Acyl sn glycerol octadecanoate + H2O => H+ + Glycerol + Octadecanoate (n-C18:0)  (extracellular space)
   Genes: PP_4854

120. Triacylglycerol lipase  extracellular nC181d9
   H2O + Triacylglycerol nC181d9 => 1 2 Diacyl sn glycerol nC181d9 + H+ + Octadecenoate (n-C18:1)  (extracellular space)
   Genes: PP_4854

121. Diacyl sn glycerol lipase  extracellular nC181d9
   1 2 Diacyl sn glycerol nC181d9 + H2O => 1 Acyl sn glycerol nC181d9 + H+ + Octadecenoate (n-C18:1)  (extracellular space)
   Genes: PP_4854

122. Acylglycerol lipase  extracellular nC181d9
   1 Acyl sn glycerol nC181d9 + H2O => H+ + Glycerol + Octadecenoate (n-C18:1)  (extracellular space)
   Genes: PP_4854

123. Triacylglycerol lipase  extracellular nC181d9d12
   H2O + Triacylglycerol nC182d9d12 => 1 2 Diacyl sn glycerol nC182d9d12 + H+ + Linoleic acid (all cis C18:2) n-6  (extracellular space)
   Genes: PP_4854

124. Diacyl sn glycerol lipase  extracellular nC181d9d12
   1 2 Diacyl sn glycerol nC182d9d12 + H2O => 1 Acyl sn glycerol nC182d9d12 + H+ + Linoleic acid (all cis C18:2) n-6  (extracellular space)
   Genes: PP_4854

125. Acylglycerol lipase  extracellular nC181d9d12
   1 Acyl sn glycerol nC182d9d12 + H2O => H+ + Glycerol + Linoleic acid (all cis C18:2) n-6  (extracellular space)
   Genes: PP_4854

126. 3R 3 Hydroxypentanoyl CoA reductase
   3-Hydroxypentoyl-CoA + NADP+ => H+ + NADPH + 3 Oxopentanoyl CoA  (cytosol)
   Genes: PP_2136

127. Acyl CoA dehydrogenase  Phenylbutyryl CoA
   FAD + 4 Phenyl butyryl CoA Phe C4CoA <=> FADH2 + 4 Phenyl but 2 enoyl CoA  (cytosol)
   Genes: PP_0368 or PP_1893

128. 3 hydroxyacyl CoA dehydratase  3 hydroxyphenylbutyryl CoA
   H2O + 4 Phenyl but 2 enoyl CoA <=> 3 Hydroxyphenylbutanoyl CoA  (cytosol)
   Genes: PP_2136 or PP_2217

129. 3 hydroxyacyl CoA dehydrogenase  3 oxophenybutyryl CoA
   3 Hydroxyphenylbutanoyl CoA + NAD+ => 3 Oxophenylbutanoyl CoA + H+ + NADH  (cytosol)
   Genes: PP_2136

130. Acyl CoA dehydrogenase  Phenylpropionyl CoA
   FAD + 3 Phenyl propionyl CoA Phe C30 CoA <=> Cinnamoyl CoA + FADH2  (cytosol)
   Genes: PP_0368 or PP_1893

Genes: PP_2136, PP_1893, PP_2217, PP_4762, PP_4549, PP_4550, PP_2213, PP_2214, PP_2137, PP_2215, PP_4854, PP_0368